Glycerophospholipid metabolism in Clostridium sordellii ATCC 9714 (part 2 of 2)
Subsystem of AGORA 1.03 Clostridium sordellii ATCC 9714, a genome-scale metabolic model of Clostridium sordellii ATCC 9714. It holds 154 reactions and 41 genes.

reaction | equation | compartment | EC | gene rule | PMID
AIHDUDPMG: anteisoheptadecanoyl-UDP-glucosyltransferase (monoglucosyl) | 1,2-Dianteisoheptadecanoyl-sn-glycerol + UDPglucose <=> H+ + Monoglucosyl-1,2 dianteisoheptadecanoylglycerol + UDP | cytosol | - | unknown gene | -
AIHDUPDG: anteisoheptadecanoyl-UDP-glucosyltransferase (diglucosyl) | Monoglucosyl-1,2 dianteisoheptadecanoylglycerol + UDPglucose <=> Diglucosyl-1,2 dianteisoheptadecanoylglycerol + H+ + UDP | cytosol | - | unknown gene | -
IAHDGK: anteisoheptadecanoyl-Diacylglycerol kinase | 1,2-Dianteisoheptadecanoyl-sn-glycerol + ATP => ADP + H+ + 1,2-dianteisoheptadecanoyl-sn-glycerol 3-phosphate (14-methyl-hexadecanoyl, anteiso-C17) | cytosol | - | g.209151.CDS.4871 or g.209151.CDS.4820 | -
G3PATI14: isotetradecanoyl-glycerol-3-phosphate O-acyltransferase | Glycerol 3-phosphate + H+ + fa1coa,Iso-C14:0 CoA Isotetradecanoyl-CoA => 1-isotetradecanoyl-sn-glycerol 3-phosphate (12-methyl-tridecanoyl, iso-C14) + CoA | cytosol | - | (g.209151.CDS.1271 or g.209151.CDS.1703) and (g.209151.CDS.1590 or g.209151.CDS.1609) | -
ACOAAGPATI14: isotetradecanoyl-1-acylglycerol-3-phosphate O-acyltransferase | 1-isotetradecanoyl-sn-glycerol 3-phosphate (12-methyl-tridecanoyl, iso-C14) + fa1coa,Iso-C14:0 CoA Isotetradecanoyl-CoA => CoA + H+ + 1,2-diisotetradecanoyl-sn-glycerol 3-phosphate (12-methyl-tridecanoyl, iso-C14) | cytosol | - | g.209151.CDS.5277 or g.209151.CDS.5808 | -
DASYNI14: isotetradecanoyl-phosphatidate cytidylyltransferase | CTP + H+ + 1,2-diisotetradecanoyl-sn-glycerol 3-phosphate (12-methyl-tridecanoyl, iso-C14) => CDP-1,2-diisotetradecanoylglycerol (12-methyl-tridecanoyl, iso-C14) + Diphosphate | cytosol | - | g.209151.CDS.2925 | -
PGSAI14: isotetradecanoyl-CDPdiacylglycerolsn-glycerol-3-phosphate 3-phosphatidyltransferase | CDP-1,2-diisotetradecanoylglycerol (12-methyl-tridecanoyl, iso-C14) + Glycerol 3-phosphate => CMP + H+ + Phosphatidylglycerophosphate (12-methyltridecanoyl, iso-C14) | cytosol | - | g.209151.CDS.3226 or g.209151.CDS.3335 or g.209151.CDS.4013 | -
G3PATI15: isopentadecanoyl-glycerol-3-phosphate O-acyltransferase | Glycerol 3-phosphate + H+ + fa3coa,Iso-C15:0 CoA Isopentadecanoyl-CoA => 1-isopentadecanoyl-sn-glycerol 3-phosphate (13-methyl-tetradecanoyl, iso-C15) + CoA | cytosol | - | (g.209151.CDS.1609 or g.209151.CDS.1590) and (g.209151.CDS.1271 or g.209151.CDS.1703) | -
ACOAAGPATI15: isopentadecanoyl-1-acylglycerol-3-phosphate O-acyltransferase | 1-isopentadecanoyl-sn-glycerol 3-phosphate (13-methyl-tetradecanoyl, iso-C15) + fa3coa,Iso-C15:0 CoA Isopentadecanoyl-CoA => CoA + H+ + 1,2-diisopentadecanoyl-sn-glycerol 3-phosphate (13-methyl-tetradecanoyl, iso-C15) | cytosol | - | g.209151.CDS.5808 or g.209151.CDS.5277 | -
DASYNI15: isopentadecanoyl-phosphatidate cytidylyltransferase | CTP + H+ + 1,2-diisopentadecanoyl-sn-glycerol 3-phosphate (13-methyl-tetradecanoyl, iso-C15) => CDP-1,2-diisopentadecanoylglycerol (13-methyl-tetradecanoyl, iso-C15) + Diphosphate | cytosol | - | g.209151.CDS.2925 | -
PGSAI15: isopentadecanoyl-CDPdiacylglycerolsn-glycerol-3-phosphate 3-phosphatidyltransferase | CDP-1,2-diisopentadecanoylglycerol (13-methyl-tetradecanoyl, iso-C15) + Glycerol 3-phosphate => CMP + H+ + Phosphatidylglycerophosphate (13-methyltetradecanoyl, iso-C15) | cytosol | - | g.209151.CDS.3226 or g.209151.CDS.3335 or g.209151.CDS.4013 | -
G3PATI16: isohexadecanoyl-glycerol-3-phosphate O-acyltransferase | Glycerol 3-phosphate + H+ + fa6coa,Iso-C16:0 CoA Isohexadecanoyl-CoA => 1-isohexadecanoyl-sn-glycerol 3-phosphate (14-methyl-pentadecanoyl, iso-C16) + CoA | cytosol | - | (g.209151.CDS.1271 or g.209151.CDS.1703) and (g.209151.CDS.1590 or g.209151.CDS.1609) | -
ACOAAGPATI16: isohexadecanoyl-1-acylglycerol-3-phosphate O-acyltransferase | 1-isohexadecanoyl-sn-glycerol 3-phosphate (14-methyl-pentadecanoyl, iso-C16) + fa6coa,Iso-C16:0 CoA Isohexadecanoyl-CoA => CoA + H+ + 1,2-diisohexadecanoyl-sn-glycerol 3-phosphate (14-methyl-pentadecanoyl, iso-C16) | cytosol | - | g.209151.CDS.5808 or g.209151.CDS.5277 | -
DASYNI16: isohexadecanoyl-phosphatidate cytidylyltransferase | CTP + H+ + 1,2-diisohexadecanoyl-sn-glycerol 3-phosphate (14-methyl-pentadecanoyl, iso-C16) => CDP-1,2-diisohexadecanoylglycerol (14-methyl-pentadecanoyl, iso-C16) + Diphosphate | cytosol | - | g.209151.CDS.2925 | -
PGSAI16: isohexadecanoyl-CDPdiacylglycerolsn-glycerol-3-phosphate 3-phosphatidyltransferase | CDP-1,2-diisohexadecanoylglycerol (14-methyl-pentadecanoyl, iso-C16) + Glycerol 3-phosphate => CMP + H+ + Phosphatidylglycerophosphate (14-methylpentadecanoyl, iso-C16) | cytosol | - | g.209151.CDS.3226 or g.209151.CDS.3335 or g.209151.CDS.4013 | -
G3PATI17: isoheptadecanoyl-glycerol-3-phosphate O-acyltransferase | Glycerol 3-phosphate + fa11coa, Iso-C17:0 CoA Isoheptadecanoyl-CoA => 1-isoheptadecanoyl-sn-glycerol 3-phosphate (15-methyl-hexadecanoyl, iso-C17) + CoA | cytosol | - | (g.209151.CDS.1609 or g.209151.CDS.1590) and (g.209151.CDS.1271 or g.209151.CDS.1703) | -
ACOAAGPATI17: isoheptadecanoyl-1-acylglycerol-3-phosphate O-acyltransferase | 1-isoheptadecanoyl-sn-glycerol 3-phosphate (15-methyl-hexadecanoyl, iso-C17) + fa11coa, Iso-C17:0 CoA Isoheptadecanoyl-CoA => CoA + 1,2-diisoheptadecanoyl-sn-glycerol 3-phosphate (15-methyl-hexadecanoyl, iso-C17) | cytosol | - | g.209151.CDS.5277 or g.209151.CDS.5808 | -
DASYNI17: isoheptadecanoyl-phosphatidate cytidylyltransferase | CTP + H+ + 1,2-diisoheptadecanoyl-sn-glycerol 3-phosphate (15-methyl-hexadecanoyl, iso-C17) => CDP-1,2-diisoheptadecanoylglycerol (15-methyl-hexadecanoyl, iso-C17) + Diphosphate | cytosol | - | g.209151.CDS.2925 | -
PGSAI17: isoheptadecanoyl-CDPdiacylglycerolsn-glycerol-3-phosphate 3-phosphatidyltransferase | CDP-1,2-diisoheptadecanoylglycerol (15-methyl-hexadecanoyl, iso-C17) + Glycerol 3-phosphate => CMP + H+ + Phosphatidylglycerophosphate (15-methyl-hexadecanoyl, iso-C17) | cytosol | - | g.209151.CDS.3226 or g.209151.CDS.4013 or g.209151.CDS.3335 | -
PGPPI17: isoheptadecanoyl-Phosphatidylglycerophosphate phosphohydrolase | H2O + Phosphatidylglycerophosphate (15-methyl-hexadecanoyl, iso-C17) => Phosphatidylglycerol (15-methyl-hexadecanoyl, iso-C17) + phosphate | cytosol | - | unknown gene | -
PSSAI17: isoheptadecanoyl-CDPdiacylglycerol-serine O-phosphatidyltransferase | CDP-1,2-diisoheptadecanoylglycerol (15-methyl-hexadecanoyl, iso-C17) + L-serine => CMP + H+ + Phosphatidylserine (15-methyl-hexadecanoyl, iso-C17) | cytosol | - | unknown gene | -
PSDI17: isoheptadecanoyl-phosphatidylserine decarboxylase | H+ + Phosphatidylserine (15-methyl-hexadecanoyl, iso-C17) => CO2 + Phosphatidylethanolamine (15-methyl-hexadecanoyl, iso-C17) | cytosol | - | unknown gene | -
PAI17P: isoheptadecanoyl-phosphatidic acid phosphatase | H2O + 1,2-diisoheptadecanoyl-sn-glycerol 3-phosphate (15-methyl-hexadecanoyl, iso-C17) => 1,2-Diisoheptadecanoyl-sn-glycerol + phosphate | cytosol | - | - | -
IHDGK: isoheptadecanoyl-Diacylglycerol kinase | 1,2-Diisoheptadecanoyl-sn-glycerol + ATP => ADP + H+ + 1,2-diisoheptadecanoyl-sn-glycerol 3-phosphate (15-methyl-hexadecanoyl, iso-C17) | cytosol | - | g.209151.CDS.4871 or g.209151.CDS.4820 | -
G3PCT: glycerol-3-phosphate cytidylyltransferase | CTP + Glycerol 3-phosphate + H+ => CDPglycerol + Diphosphate | cytosol | 2.7.7.39 | unknown gene | -
G3PD8i: glycerol 3 phosphate dehydrogenase FAD irreversible | FAD + Glycerol 3-phosphate => Dihydroxyacetone phosphate + FADH2 | cytosol | - | g.209151.CDS.2916 or g.209151.CDS.3409 or g.209151.CDS.2673 or g.209151.CDS.3261 | -
PSSA180: Phosphatidylserine syntase (n-C18:0) | CDP-1,2-dioctadecanoylglycerol + L-serine => CMP + H+ + phosphatidylserine (dioctadecanoyl, n-C18:0) | cytosol | 2.7.8.8 | unknown gene | -
PSD180: Phosphatidylserine decarboxylase (n-C18:0) | H+ + phosphatidylserine (dioctadecanoyl, n-C18:0) => CO2 + phosphatidylethanolamine (dioctadecanoyl, n-C18:0) | cytosol | 4.1.1.65 | unknown gene | -
APAT: apolipoprotein N acyl transferase | Acetyl-CoA + H2O + 2,3,4,5-Tetrahydrodipicolinate <=> N Acetyl L 2 amino 6 oxopimelate + CoA | cytosol | - | g.209151.CDS.2590 | -
CHCOAL: 6-carboxyhexanoate-CoA ligase | ATP + CoA + Pimelate => AMP + Pimeloyl-CoA + Diphosphate | cytosol | 6.2.1.14 | g.209151.CDS.4527 | -
DAGK120: diacylglycerol kinase (n-C12:0) | 1,2-Diacyl-sn-glycerol (didodecanoyl, n-C12:0) + ATP => ADP + H+ + 1,2-didodecanoyl-sn-glycerol 3-phosphate | cytosol | - | g.209151.CDS.4820 or g.209151.CDS.4871 | -
DAGK140: diacylglycerol kinase (n-C14:0) | 1,2-Diacyl-sn-glycerol (ditetradecanoyl, n-C14:0) + ATP => ADP + H+ + 1,2-ditetradecanoyl-sn-glycerol 3-phosphate | cytosol | - | g.209151.CDS.4820 or g.209151.CDS.4871 | -
DAGK141: diacylglycerol kinase (n-C14:1) | 1,2-Diacyl-sn-glycerol (ditetradec-7-enoyl, n-C14:1) + ATP => ADP + H+ + 1,2-ditetradec-7-enoyl-sn-glycerol 3-phosphate | cytosol | - | g.209151.CDS.4871 or g.209151.CDS.4820 | -
DAGK160: diacylglycerol kinase (n-C16:0) | 1,2-Diacyl-sn-glycerol (dihexadecanoyl, n-C16:0) + ATP => ADP + H+ + 1,2-dihexadecanoyl-sn-glycerol 3-phosphate | cytosol | 2.7.1.107 | g.209151.CDS.4820 or g.209151.CDS.4871 | -
DAGK161: diacylglycerol kinase (n-C16:1) | 1,2-Diacyl-sn-glycerol (dihexadec-9-enoyl, n-C16:1) + ATP => ADP + H+ + 1,2-dihexadec-9-enoyl-sn-glycerol 3-phosphate | cytosol | - | g.209151.CDS.4871 or g.209151.CDS.4820 | -
DAGK180: diacylglycerol kinase (n-C18:0) | 1,2-Diacyl-sn-glycerol (dioctadecanoyl, n-C18:0) + ATP => ADP + H+ + 1,2-dioctadecanoyl-sn-glycerol 3-phosphate | cytosol | - | g.209151.CDS.4820 or g.209151.CDS.4871 | -
DAGK181: diacylglycerol kinase (n-C18:1) | 1,2-Diacyl-sn-glycerol (dioctadec-11-enoyl, n-C18:1) + ATP => ADP + H+ + 1,2-dioctadec-11-enoyl-sn-glycerol 3-phosphate | cytosol | - | g.209151.CDS.4871 or g.209151.CDS.4820 | -
IAPDGK: anteisopentadecanoyl-Diacylglycerol kinase | 1,2-Dianteisopentadecanoyl-sn-glycerol + ATP => ADP + H+ + 1,2-dianteisopentadecanoyl-sn-glycerol 3-phosphate (12-methyl-tetradecanoyl, anteiso-C15) | cytosol | - | g.209151.CDS.4820 or g.209151.CDS.4871 | -
IHXDGK: isohexadecanoyl-Diacylglycerol kinase | 1,2-Diisohexadecanoyl-sn-glycerol + ATP => ADP + H+ + 1,2-diisohexadecanoyl-sn-glycerol 3-phosphate (14-methyl-pentadecanoyl, iso-C16) | cytosol | - | g.209151.CDS.4871 or g.209151.CDS.4820 | -
IPDGK: isopentadecanoyl-Diacylglycerol kinase | 1,2-Diisopentadecanoyl-sn-glycerol + ATP => ADP + H+ + 1,2-diisopentadecanoyl-sn-glycerol 3-phosphate (13-methyl-tetradecanoyl, iso-C15) | cytosol | - | g.209151.CDS.4820 or g.209151.CDS.4871 | -
ITDGK: isotetradecanoyl-Diacylglycerol kinase | 1,2-Diisotetradecanoyl-sn-glycerol + ATP => ADP + H+ + 1,2-diisotetradecanoyl-sn-glycerol 3-phosphate (12-methyl-tridecanoyl, iso-C14) | cytosol | - | g.209151.CDS.4871 or g.209151.CDS.4820 | -
LPLIPAL1E120: Lysophospholipase L1 (2-acylglycerophosphoethanolamine, n-C12:0) | 1-Acyl-sn-glycero-3-phosphoethanolamine (n-C12:0) + H2O => laurate + sn-Glycero-3-phosphoethanolamine + H+ | cytosol | - | g.209151.CDS.681 or g.209151.CDS.514 | -
LPLIPAL1E140: Lysophospholipase L1 (2-acylglycerophosphoethanolamine, n-C14:0) | 1-Acyl-sn-glycero-3-phosphoethanolamine (n-C14:0) + H2O => sn-Glycero-3-phosphoethanolamine + H+ + tetradecanoate (n-C14:0) | cytosol | - | g.209151.CDS.681 or g.209151.CDS.514 | -
LPLIPAL1E141: Lysophospholipase L1 (2-acylglycerophosphoethanolamine, n-C14:1) | 1-Acyl-sn-glycero-3-phosphoethanolamine (n-C14:1) + H2O => sn-Glycero-3-phosphoethanolamine + H+ + tetradecenoate (n-C14:1) | cytosol | - | g.209151.CDS.514 or g.209151.CDS.681 | -
LPLIPAL1E160: Lysophospholipase L1 (2-acylglycerophosphoethanolamine, n-C16:0) | 1-Acyl-sn-glycero-3-phosphoethanolamine (n-C16:0) + H2O => sn-Glycero-3-phosphoethanolamine + H+ + Hexadecanoate (n-C16:0) | cytosol | - | g.209151.CDS.681 or g.209151.CDS.514 | -
LPLIPAL1E161: Lysophospholipase L1 (2-acylglycerophosphoethanolamine, n-C16:1) | 1-Acyl-sn-glycero-3-phosphoethanolamine (n-C16:1) + H2O => sn-Glycero-3-phosphoethanolamine + H+ + Hexadecenoate (n-C16:1) | cytosol | - | g.209151.CDS.514 or g.209151.CDS.681 | -
LPLIPAL1E180: Lysophospholipase L1 (2-acylglycerophosphoethanolamine, n-C18:0) | 1-Acyl-sn-glycero-3-phosphoethanolamine (n-C18:0) + H2O => sn-Glycero-3-phosphoethanolamine + H+ + octadecanoate (n-C18:0) | cytosol | - | g.209151.CDS.681 or g.209151.CDS.514 | -
LPLIPAL1E181: Lysophospholipase L1 (2-acylglycerophosphoethanolamine, n-C18:1) | 1-Acyl-sn-glycero-3-phosphoethanolamine (n-C18:1) + H2O => sn-Glycero-3-phosphoethanolamine + H+ + octadecenoate (n-C18:1) | cytosol | - | g.209151.CDS.681 or g.209151.CDS.514 | -
LPLIPAL1G120: Lysophospholipase L1 (2-acylglycerophosphoglycerol, n-C12:0) | 1-Acyl-sn-glycero-3-phosphoglycerol (n-C12:0) + H2O => laurate + Glycerophosphoglycerol + H+ | cytosol | - | g.209151.CDS.681 or g.209151.CDS.514 | -
LPLIPAL1G140: Lysophospholipase L1 (2-acylglycerophosphoglycerol, n-C14:0) | 1-Acyl-sn-glycero-3-phosphoglycerol (n-C14:0) + H2O => Glycerophosphoglycerol + H+ + tetradecanoate (n-C14:0) | cytosol | - | g.209151.CDS.514 or g.209151.CDS.681 | -
LPLIPAL1G141: Lysophospholipase L1 (2-acylglycerophosphoglycerol, n-C14:1) | 1-Acyl-sn-glycero-3-phosphoglycerol (n-C14:1) + H2O => Glycerophosphoglycerol + H+ + tetradecenoate (n-C14:1) | cytosol | - | g.209151.CDS.514 or g.209151.CDS.681 | -
LPLIPAL1G160: Lysophospholipase L1 (2-acylglycerophosphoglycerol, n-C16:0) | 1-Acyl-sn-glycero-3-phosphoglycerol (n-C16:0) + H2O => Glycerophosphoglycerol + H+ + Hexadecanoate (n-C16:0) | cytosol | - | g.209151.CDS.514 or g.209151.CDS.681 | -
LPLIPAL1G161: Lysophospholipase L1 (2-acylglycerophosphoglycerol, n-C16:1) | 1-Acyl-sn-glycero-3-phosphoglycerol (n-C16:1) + H2O => Glycerophosphoglycerol + H+ + Hexadecenoate (n-C16:1) | cytosol | - | g.209151.CDS.681 or g.209151.CDS.514 | -
LPLIPAL1G180: Lysophospholipase L1 (2-acylglycerophosphoglycerol, n-C18:0) | 1-Acyl-sn-glycero-3-phosphoglycerol (n-C18:0) + H2O => Glycerophosphoglycerol + H+ + octadecanoate (n-C18:0) | cytosol | - | g.209151.CDS.514 or g.209151.CDS.681 | -
LPLIPAL1G181: Lysophospholipase L1 (2-acylglycerophosphoglycerol, n-C18:1) | 1-Acyl-sn-glycero-3-phosphoglycerol (n-C18:1) + H2O => Glycerophosphoglycerol + H+ + octadecenoate (n-C18:1) | cytosol | - | g.209151.CDS.514 or g.209151.CDS.681 | -
LPLIPAL2A120: Lysophospholipase L2 (2-acylglycerophosphotidate, n-C12:0) | 2-dodecanoyl-sn-glycerol 3-phosphate + H2O => laurate + Glycerol 3-phosphate + 2 H+ | cytosol | 3.1.1.5 | g.209151.CDS.681 or g.209151.CDS.514 | -
LPLIPAL2A140: Lysophospholipase L2 (2-acylglycerophosphotidate, n-C14:0) | 2-tetradecanoyl-sn-glycerol 3-phosphate + H2O => Glycerol 3-phosphate + 2 H+ + tetradecanoate (n-C14:0) | cytosol | 3.1.1.5 | g.209151.CDS.681 or g.209151.CDS.514 | -
LPLIPAL2A141: Lysophospholipase L2 (2-acylglycerophosphotidate, n-C14:1) | 2-tetradec-7-enoyl-sn-glycerol 3-phosphate + H2O => Glycerol 3-phosphate + 2 H+ + tetradecenoate (n-C14:1) | cytosol | 3.1.1.5 | g.209151.CDS.514 or g.209151.CDS.681 | -
LPLIPAL2A160: Lysophospholipase L2 (2-acylglycerophosphotidate, n-C16:0) | 2-hexadecanoyl-sn-glycerol 3-phosphate + H2O => Glycerol 3-phosphate + 2 H+ + Hexadecanoate (n-C16:0) | cytosol | 3.1.1.5 | g.209151.CDS.514 or g.209151.CDS.681 | -
LPLIPAL2A161: Lysophospholipase L2 (2-acylglycerophosphotidate, n-C16:1) | 2-hexadec-9-enoyl-sn-glycerol 3-phosphate + H2O => Glycerol 3-phosphate + 2 H+ + Hexadecenoate (n-C16:1) | cytosol | - | g.209151.CDS.514 or g.209151.CDS.681 | -
LPLIPAL2A180: Lysophospholipase L2 (2-acylglycerophosphotidate, n-C18:0) | 2-octadecanoyl-sn-glycerol 3-phosphate + H2O => Glycerol 3-phosphate + 2 H+ + octadecanoate (n-C18:0) | cytosol | 3.1.1.5 | g.209151.CDS.681 or g.209151.CDS.514 | -
LPLIPAL2A181: Lysophospholipase L2 (2-acylglycerophosphotidate, n-C18:1) | 2-octadec-11-enoyl-sn-glycerol 3-phosphate + H2O => Glycerol 3-phosphate + 2 H+ + octadecenoate (n-C18:1) | cytosol | - | g.209151.CDS.514 or g.209151.CDS.681 | -
LPLIPAL2E120: Lysophospholipase L2 (2-acylglycerophosphoethanolamine, n-C12:0) | 2-Acyl-sn-glycero-3-phosphoethanolamine (n-C12:0) + H2O => laurate + sn-Glycero-3-phosphoethanolamine + H+ | cytosol | - | g.209151.CDS.681 or g.209151.CDS.514 | -
LPLIPAL2E140: Lysophospholipase L2 (2-acylglycerophosphoethanolamine, n-C14:0) | 2-Acyl-sn-glycero-3-phosphoethanolamine (n-C14:0) + H2O => sn-Glycero-3-phosphoethanolamine + H+ + tetradecanoate (n-C14:0) | cytosol | - | g.209151.CDS.681 or g.209151.CDS.514 | -
LPLIPAL2E141: Lysophospholipase L2 (2-acylglycerophosphoethanolamine, n-C14:1) | 2-Acyl-sn-glycero-3-phosphoethanolamine (n-C14:1) + H2O => sn-Glycero-3-phosphoethanolamine + H+ + tetradecenoate (n-C14:1) | cytosol | - | g.209151.CDS.681 or g.209151.CDS.514 | -
LPLIPAL2E160: Lysophospholipase L2 (2-acylglycerophosphoethanolamine, n-C16:0) | 2-Acyl-sn-glycero-3-phosphoethanolamine (n-C16:0) + H2O => sn-Glycero-3-phosphoethanolamine + H+ + Hexadecanoate (n-C16:0) | cytosol | 3.1.1.5 | g.209151.CDS.681 or g.209151.CDS.514 | -
LPLIPAL2E161: Lysophospholipase L2 (2-acylglycerophosphoethanolamine, n-C16:1) | 2-Acyl-sn-glycero-3-phosphoethanolamine (n-C16:1) + H2O => sn-Glycero-3-phosphoethanolamine + H+ + Hexadecenoate (n-C16:1) | cytosol | - | g.209151.CDS.514 or g.209151.CDS.681 | -
LPLIPAL2E180: Lysophospholipase L2 (2-acylglycerophosphoethanolamine, n-C18:0) | 2-Acyl-sn-glycero-3-phosphoethanolamine (n-C18:0) + H2O => sn-Glycero-3-phosphoethanolamine + H+ + octadecanoate (n-C18:0) | cytosol | 3.1.1.5 | g.209151.CDS.514 or g.209151.CDS.681 | -
LPLIPAL2E181: Lysophospholipase L2 (2-acylglycerophosphoethanolamine, n-C18:1) | 2-Acyl-sn-glycero-3-phosphoethanolamine (n-C18:1) + H2O => sn-Glycero-3-phosphoethanolamine + H+ + octadecenoate (n-C18:1) | cytosol | - | g.209151.CDS.681 or g.209151.CDS.514 | -
LPLIPAL2G120: Lysophospholipase L2 (2-acylglycerophosphoglycerol, n-C12:0) | 2-Acyl-sn-glycero-3-phosphoglycerol (n-C12:0) + H2O => laurate + Glycerophosphoglycerol + H+ | cytosol | - | g.209151.CDS.681 or g.209151.CDS.514 | -
LPLIPAL2G140: Lysophospholipase L2 (2-acylglycerophosphoglycerol, n-C14:0) | 2-Acyl-sn-glycero-3-phosphoglycerol (n-C14:0) + H2O => Glycerophosphoglycerol + H+ + tetradecanoate (n-C14:0) | cytosol | - | g.209151.CDS.514 or g.209151.CDS.681 | -
LPLIPAL2G141: Lysophospholipase L2 (2-acylglycerophosphoglycerol, n-C14:1) | 2-Acyl-sn-glycero-3-phosphoglycerol (n-C14:1) + H2O => Glycerophosphoglycerol + H+ + tetradecenoate (n-C14:1) | cytosol | - | g.209151.CDS.514 or g.209151.CDS.681 | -
LPLIPAL2G160: Lysophospholipase L2 (2-acylglycerophosphoglycerol, n-C16:0) | 2-Acyl-sn-glycero-3-phosphoglycerol (n-C16:0) + H2O => Glycerophosphoglycerol + H+ + Hexadecanoate (n-C16:0) | cytosol | - | g.209151.CDS.681 or g.209151.CDS.514 | -
LPLIPAL2G161: Lysophospholipase L2 (2-acylglycerophosphoglycerol, n-C16:1) | 2-Acyl-sn-glycero-3-phosphoglycerol (n-C16:1) + H2O => Glycerophosphoglycerol + H+ + Hexadecenoate (n-C16:1) | cytosol | - | g.209151.CDS.514 or g.209151.CDS.681 | -
LPLIPAL2G180: Lysophospholipase L2 (2-acylglycerophosphoglycerol, n-C18:0) | 2-Acyl-sn-glycero-3-phosphoglycerol (n-C18:0) + H2O => Glycerophosphoglycerol + H+ + octadecanoate (n-C18:0) | cytosol | - | g.209151.CDS.681 or g.209151.CDS.514 | -
LPLIPAL2G181: Lysophospholipase L2 (2-acylglycerophosphoglycerol, n-C18:1) | 2-Acyl-sn-glycero-3-phosphoglycerol (n-C18:1) + H2O => Glycerophosphoglycerol + H+ + octadecenoate (n-C18:1) | cytosol | - | g.209151.CDS.681 or g.209151.CDS.514 | -
PETHCT: Phosphoethanolamine Cytidyltransferase | CTP + O-phosphonatoethanaminium(1-) + H+ => CDP-ethanolamine(1-) + Diphosphate | cytosol | 2.7.7.14 | g.209151.CDS.3348 | -